Pathway: Sulfur cycle - Neisseria meningitidis H44/76 (serogroup B)
KEGG pathway nmh01320
Organism: Neisseria meningitidis H44/76 (serogroup B) (Prokaryotes > Bacteria > Betaproteobacteria > Neisseria)
The steps and any description are KEGG's general ones. This genome's genes are matched to them by orthology.
Class: Pathway map

Sulfur is one of the six most common chemical elements CHNOPS that constitute living organisms. This map shows a biogeochemical cycle of sulfur compounds and how different microorganisms are responsible for chemical transformations under different environments including atmospheric, hydrospheric and lithospheric environments. Details of chemical reactions and responsible enzymes are shown in map00920 for Sulfur metabolism. Here chemical transformations are represented by KEGG modules, including sulfur reduction from elemental sulfur to hydrogen sulfide by sulfur-reducing bacteria and archaea, sulfide oxidation from hydrogen sulfide to elemental sulfur by sulfur-oxidizing phototrophs, sulfur oxidataion from thiosulfate to sulfate by sulfur-oxidizing chemotrophs, dissimilatory sulfate reduction by sulfate-reducing bacteria and archaea, and assimilatory sulfate reduction by both prokaryotes and eukaryotes excluding animals.

Assimilatory sulfate reduction, sulfate => H2S (module M00176, partly present):
Step 1: Sulfate => Adenylyl sulfate. ATP + Sulfate <=> Diphosphate + Adenylyl sulfate (R00529, EC 2.7.7.4). Catalysed by sulfate adenylyltransferase subunit 1: NMBH4476_1020; sulfate adenylyltransferase subunit 2: NMBH4476_1019.
Step 2: Adenylyl sulfate => 3'-Phosphoadenylyl sulfate. Reaction R00509. No gene is listed for this step.
Step 3: 3'-Phosphoadenylyl sulfate => Sulfite. Thioredoxin + 3'-Phosphoadenylyl sulfate <=> Thioredoxin disulfide + Sulfite + Adenosine 3',5'-bisphosphate (R02021, EC 1.8.4.8). Catalysed by phosphoadenosine phosphosulfate reductase: cysH (NMBH4476_1018).
Step 4: Sulfite => Hydrogen sulfide. Hydrogen sulfide + 3 NADP+ + 3 H2O <=> Sulfite + 3 NADPH + 3 H+ (R00858, EC 1.8.1.2). Catalysed by sulfite reductase (NADPH) flavoprotein alpha-component: NMBH4476_1021; sulfite reductase (NADPH) hemoprotein beta-component: cysI (NMBH4476_1022).

Further reactions:
* Hydrogen sulfide => L-Cysteine. O-Acetyl-L-serine + Hydrogen sulfide <=> L-Cysteine + Acetate (R00897, EC 2.5.1.47). Catalysed by cysteine synthase: cysK (NMBH4476_1421).

Modules complete in this genome:
* Cysteine biosynthesis, serine => cysteine (M00021)
